# Cardiolipin Biosynthesis CL(i-12:0/i-24:0/i-19:0/a-21:0)[rac] (SMP0495190)

Organism: Homo sapiens
Category: Metabolite Pathway / Metabolic

## Description
Cardiolipin (CL) is an important component of the inner mitochondrial membrane where it constitutes about 20% of the total lipid composition. It is essential for the optimal function of numerous enzymes that are involved in mitochondrial energy metabolism (Wikipedia). Cardiolipin biosynthesis occurs mainly in the mitochondria, but there also exists an alternative synthesis route for CDP-diacylglycerol that takes place in the endoplasmic reticulum. This second route may supplement this pathway. All membrane-localized enzymes are coloured dark green in the image. First, dihydroxyacetone phosphate (or glycerone phosphate) from glycolysis is used by the cytosolic enzyme glycerol-3-phosphate dehydrogenase [NAD(+)] to synthesize sn-glycerol 3-phosphate. Second, the mitochondrial outer membrane enzyme glycerol-3-phosphate acyltransferase esterifies an acyl-group to the sn-1 position of sn-glycerol 3-phosphate to form 1-acyl-sn-glycerol 3-phosphate (lysophosphatidic acid or LPA). Third, the enzyme 1-acyl-sn-glycerol-3-phosphate acyltransferase converts LPA into phosphatidic acid (PA or 1,2-diacyl-sn-glycerol 3-phosphate) by esterifying an acyl-group to the sn-2 position of the glycerol backbone. PA is then transferred to the inner mitochondrial membrane to continue cardiolipin synthesis. Fourth, magnesium-dependent phosphatidate cytidylyltransferase catalyzes the conversion of PA into CDP-diacylglycerol. Fifth, CDP-diacylglycerol--glycerol-3-phosphate 3-phosphatidyltransferase synthesizes phosphatidylglycerophosphate (PGP). Sixth, phosphatidylglycerophosphatase and protein-tyrosine phosphatase dephosphorylates PGP to form phosphatidylglycerol (PG). Last, cardiolipin synthase catalyzes the synthesis of cardiolipin by transferring a phosphatidyl group from a second CDP-diacylglycerol to PG. It requires a divalent metal cation cofactor.

## Proteins
Glycerol-3-phosphate dehydrogenase [NAD(+)], cytoplasmic (GPD1, P21695); 1-Acyl-sn-glycerol-3-phosphate acyltransferase epsilon (AGPAT5, Q9NUQ2); Phosphatidate cytidylyltransferase 2 (CDS2, O95674); CDP-diacylglycerol--glycerol-3-phosphate 3-phosphatidyltransferase, mitochondrial (PGS1, Q32NB8); Phosphatidylglycerophosphatase and protein-tyrosine phosphatase 1 (PTPMT1, Q8WUK0); Cardiolipin synthase (CRLS1, Q9UJA2); Glycerol-3-phosphate acyltransferase

## Genes in the diagram
GPAM

## Metabolites
CDP-DG(i-12:0/i-24:0); CDP-DG(i-19:0/a-21:0); Coenzyme A; Cytidine monophosphate; Cytidine triphosphate; Dihydroxyacetone phosphate; Glycerol 3-phosphate; Hydrogen Ion; Isododecanoyl-CoA; Isotetracosanoyl-CoA; LysoPA(i-12:0/0:0); NAD; NADH; PA(i-12:0/i-24:0); PG(16:0/16:0); PGP(i-12:0/i-24:0); Phosphate; Pyrophosphate; Water

## Reactions among these elements
1. Dihydroxyacetone phosphate + NADH => Glycerol 3-phosphate + NAD; catalyst: Glycerol-3-phosphate dehydrogenase [NAD(+)], cytoplasmic (GPD1)
2. Isododecanoyl-CoA + Glycerol 3-phosphate => Coenzyme A + LysoPA(i-12:0/0:0); catalyst: Glycerol-3-phosphate acyltransferase (GPAM)
3. LysoPA(i-12:0/0:0) + Isotetracosanoyl-CoA => PA(i-12:0/i-24:0) + Coenzyme A; catalyst: 1-Acyl-sn-glycerol-3-phosphate acyltransferase epsilon (AGPAT5)
4. Cytidine triphosphate + PA(i-12:0/i-24:0) => Pyrophosphate + CDP-DG(i-12:0/i-24:0); catalyst: Phosphatidate cytidylyltransferase 2 (CDS2)
5. CDP-DG(i-12:0/i-24:0) + Glycerol 3-phosphate => PGP(i-12:0/i-24:0) + Cytidine monophosphate; catalyst: CDP-diacylglycerol--glycerol-3-phosphate 3-phosphatidyltransferase, mitochondrial (PGS1)

## References
PMID 16678169, PMID 21173190, PMID 22409430, PMID 18238778, PMID 24549054, PMID 7772607, PMID 14702039, PMID 17974005